One subsystem of B_thetaiotaomicron_VPI5482 (cumbof/muODE), a genome-scale metabolic model of an organism or community that the file does not name: 5 reactions and 2 genes.

1. L-Threonine:NAD+ oxidoreductase, EC 1.1.1.103
   NAD + L-Threonine => H+ + NADH + L-2-Amino-acetoacetate  (cytosol)
   Genes: NC_004663_1_3869

2. Tyramine:oxygen oxidoreductase(deaminating)(flavin-containing), EC 1.4.3.4
   H2O + O2 + Tyramine => H2O2 + NH3 + 4-Hydroxyphenylacetaldehyde  (cytosol)
   Genes: NC_004663_1_547

3. Aminoacetone:oxygen oxidoreductase(deaminating)(flavin-containing), EC 1.4.3.4
   H2O + O2 + Aminoacetone => H2O2 + NH3 + 2-Oxopropanal  (cytosol)
   Genes: NC_004663_1_547

4. Phenethylamine:oxygen oxidoreductase (deaminating), EC 1.4.3.4
   H2O + O2 + Phenethylamine => H2O2 + NH3 + alpha-Tolualdehyde  (cytosol)
   Genes: NC_004663_1_547

5. 4-(2-Aminoethyl)-1,2-benzenediol:oxygen oxidoreductase(deaminating)(flavin-containing), EC 1.4.3.4
   H2O + O2 + Dopamine => H2O2 + NH3 + Protocatechuatealdehyde  (cytosol)
   Genes: NC_004663_1_547

Genes: NC_004663_1_3869, NC_004663_1_547

Subsystem: L-threonine degradation III (to methylglyoxal)